One subsystem of AGORA2 Salmonella enterica subsp enterica serovar Montevideo str CT 02035327, a genome-scale metabolic model of Salmonella enterica subsp enterica serovar Montevideo str CT 02035327, version 2.01: 4 reactions and 3 genes.

1. Dimethylallyltranstransferase, EC 2.5.1.1
   Dimethylallyl diphosphate + Isopentenyl diphosphate => Geranyl diphosphate + Diphosphate  (cytosol)
   Genes: unknown genes and SEEM5327_RS31950 and SEEM5327_RS28320

2. Geranyltranstransferase, EC 2.5.1.10
   Geranyl diphosphate + Isopentenyl diphosphate => Farnesyl diphosphate + Diphosphate  (cytosol)
   Genes: SEEM5327_RS31950 and SEEM5327_RS28320 and unknown genes

3. Farnesyltranstransferase, EC 2.5.1.29
   Farnesyl diphosphate + Isopentenyl diphosphate => 2-trans,6-trans,10-trans-geranylgeranyl diphosphate(3-) + Diphosphate  (cytosol)
   Genes: SEEM5327_RS28320

4. Farnesyltranstransferase (Trans, Trans, Cis-Geranylgeranyl Diphosphate-Generating), EC 2.5.1.-
   Farnesyl diphosphate + Isopentenyl diphosphate => Diphosphate + trans,trans,cis-Geranylgeranyl diphosphate  (cytosol)
   Genes: SEEM5327_RS36015

Subsystem: Cholesterol metabolism